Lysine metabolism in Streptococcus pneumoniae GA05248
Subsystem of AGORA2 Streptococcus pneumoniae GA05248, a genome-scale metabolic model of Streptococcus pneumoniae GA05248, version 2.01. It holds 8 reactions and 7 genes.

1. 4-hydroxy-tetrahydrodipicolinate synthase (4HTHDS)
   L-Aspartate 4-semialdehyde + Pyruvate <-> 4-hydroxy-tetrahydrodipicolinate + H2O + H+  (cytosol)
   Genes: 760749.3.784.peg

2. 4-hydroxy-tetrahydrodipicolinate reductase (4HTHDR)
   4-hydroxy-tetrahydrodipicolinate + H+ + NADH <-> H2O + NAD+ + 2,3,4,5-Tetrahydrodipicolinate  (cytosol)
   Genes: 760749.3.1431.peg

3. L,L-diaminopimelate aminotransferase (irreversible) (26DAPLLATi)
   L-glutamate + H2O + H+ + 2,3,4,5-Tetrahydrodipicolinate -> LL-2,6-Diaminoheptanedioate + 2-Oxoglutarate  (cytosol)
   Genes: 760749.3.2074.peg

4. Acetyl-L,L-diaminopimelate aminotransferase (ACEDIPIT), EC 2.6.1.-
   2-Oxoglutarate + N6-Acetyl-LL-2,6-diaminoheptanedioate <-> N Acetyl L 2 amino 6 oxopimelate + L-glutamate  (cytosol)
   Genes: 760749.3.2073.peg

5. 2,3,4,5-Tetrahydrodipicolinate conversion to L-2-Amino-6-oxopimelate (spontaneous) (L2A6OD2s)
   H2O + H+ + 2,3,4,5-Tetrahydrodipicolinate -> L-2-Amino-6-oxopimelate  (cytosol)

6. N-acetyl-L,L-diaminopimelate deacetylase irreversible (DAPDAi)
   H2O + N6-Acetyl-LL-2,6-diaminoheptanedioate -> LL-2,6-Diaminoheptanedioate + Acetate  (cytosol)
   Genes: CN49_RS13435

7. diaminopimelate decarboxylase (DAPDC), EC 4.1.1.20
   meso-2,6-Diaminoheptanedioate + H+ -> CO2 + L-lysine  (cytosol)
   Genes: CN49_RS12690

8. lysine decarboxylase (LYSDC), EC 4.1.1.18
   H+ + L-lysine -> 1,5-Diaminopentane + CO2  (cytosol)
   Genes: CN49_RS06540

Genes: 760749.3.2074.peg, 760749.3.1431.peg, 760749.3.784.peg, 760749.3.2073.peg, CN49_RS13435, CN49_RS12690, CN49_RS06540